# Lysine biosynthesis - Bifidobacterium breve DSM 20213 = JCM 1192
KEGG pathway bbrd00300
Organism: Bifidobacterium breve DSM 20213 = JCM 1192 (Prokaryotes > Bacteria > Actinomycetota > Bifidobacterium)
Genes are placed on KEGG's reference pathway by orthology. The organism may not use every step.
Class: Metabolism > Amino acid metabolism

Lysine biosynthesis, succinyl-DAP pathway, aspartate => lysine (module M00016, complete in this genome):
1. L-Aspartate => 4-Phospho-L-aspartate. ATP + L-Aspartate <=> ADP + 4-Phospho-L-aspartate (R00480, EC 2.7.2.4). Catalysed by aspartate kinase: BBBR_0132.
2. 4-Phospho-L-aspartate => L-Aspartate 4-semialdehyde. L-Aspartate 4-semialdehyde + Orthophosphate + NADP+ <=> 4-Phospho-L-aspartate + NADPH + H+ (R02291, EC 1.2.1.11). Catalysed by aspartate-semialdehyde dehydrogenase: BBBR_0134.
3. L-Aspartate 4-semialdehyde => (2S,4S)-4-Hydroxy-2,3,4,5-tetrahydrodipicolinate. L-Aspartate 4-semialdehyde + Pyruvate <=> (2S,4S)-4-Hydroxy-2,3,4,5-tetrahydrodipicolinate + H2O (R10147, EC 4.3.3.7). Catalysed by 4-hydroxy-tetrahydrodipicolinate synthase: BBBR_0144, BBBR_0432.
4. (2S,4S)-4-Hydroxy-2,3,4,5-tetrahydrodipicolinate => 2,3,4,5-Tetrahydrodipicolinate. 2,3,4,5-Tetrahydrodipicolinate + NAD+ + H2O <=> (2S,4S)-4-Hydroxy-2,3,4,5-tetrahydrodipicolinate + NADH + H+ (R04198, EC 1.17.1.8). Catalysed by 4-hydroxy-tetrahydrodipicolinate reductase: BBBR_0431. Alternatively: 2,3,4,5-Tetrahydrodipicolinate + NADP+ + H2O <=> (2S,4S)-4-Hydroxy-2,3,4,5-tetrahydrodipicolinate + NADPH + H+ (R04199, EC 1.17.1.8). Catalysed by 4-hydroxy-tetrahydrodipicolinate reductase: BBBR_0431.
5. 2,3,4,5-Tetrahydrodipicolinate => N-Succinyl-2-L-amino-6-oxoheptanedioate. Succinyl-CoA + 2,3,4,5-Tetrahydrodipicolinate + H2O <=> CoA + N-Succinyl-2-L-amino-6-oxoheptanedioate (R04365, EC 2.3.1.117). Catalysed by 2,3,4,5-tetrahydropyridine-2,6-dicarboxylate N-succinyltransferase: BBBR_1498.
6. N-Succinyl-2-L-amino-6-oxoheptanedioate <=> N-Succinyl-LL-2,6-diaminoheptanedioate. N-Succinyl-LL-2,6-diaminoheptanedioate + 2-Oxoglutarate <=> N-Succinyl-2-L-amino-6-oxoheptanedioate + L-Glutamate (R04475, EC 2.6.1.17). Catalysed by acetylornithine/N-succinyldiaminopimelate aminotransferase: BBBR_0633.
7. N-Succinyl-LL-2,6-diaminoheptanedioate => LL-2,6-Diaminoheptanedioate. N-Succinyl-LL-2,6-diaminoheptanedioate + H2O <=> Succinate + LL-2,6-Diaminoheptanedioate (R02734, EC 3.5.1.18). Catalysed by succinyl-diaminopimelate desuccinylase: BBBR_1739.
8. LL-2,6-Diaminoheptanedioate <=> meso-2,6-Diaminoheptanedioate (R02735, EC 5.1.1.7). Catalysed by diaminopimelate epimerase: BBBR_0594.
9. meso-2,6-Diaminoheptanedioate => L-Lysine. meso-2,6-Diaminoheptanedioate <=> L-Lysine + CO2 (R00451, EC 4.1.1.20). Catalysed by diaminopimelate decarboxylase: BBBR_1756.

Further reactions:
- meso-2,6-Diaminoheptanedioate => UDP-N-acetylmuramoyl-L-alanyl-gamma-D-glutamyl-meso-2,6-diaminopimelate. ATP + UDP-N-acetylmuramoyl-L-alanyl-D-glutamate + meso-2,6-Diaminoheptanedioate <=> ADP + Orthophosphate + UDP-N-acetylmuramoyl-L-alanyl-gamma-D-glutamyl-meso-2,6-diaminopimelate (R02788, EC 6.3.2.13). Catalysed by UDP-N-acetylmuramoyl-L-alanyl-D-glutamate--2,6-diaminopimelate ligase: BBBR_1239.
- UDP-N-acetylmuramoyl-L-alanyl-gamma-D-glutamyl-meso-2,6-diaminopimelate => UDP-N-acetylmuramoyl-L-alanyl-D-glutamyl-6-carboxy-L-lysyl-D-alanyl-D-alanine. ATP + UDP-N-acetylmuramoyl-L-alanyl-gamma-D-glutamyl-meso-2,6-diaminopimelate + D-Alanyl-D-alanine <=> ADP + Orthophosphate + UDP-N-acetylmuramoyl-L-alanyl-D-glutamyl-6-carboxy-L-lysyl-D-alanyl-D-alanine (R04617, EC 6.3.2.10). Catalysed by UDP-N-acetylmuramoyl-tripeptide--D-alanyl-D-alanine ligase: BBBR_1322.
- L-Homoserine <=> L-Aspartate 4-semialdehyde. L-Homoserine + NAD+ <=> L-Aspartate 4-semialdehyde + NADH + H+ (R01773, EC 1.1.1.3). Catalysed by homoserine dehydrogenase: BBBR_1753.
- L-Homoserine <=> L-Aspartate 4-semialdehyde. L-Homoserine + NADP+ <=> L-Aspartate 4-semialdehyde + NADPH + H+ (R01775, EC 1.1.1.3). Catalysed by homoserine dehydrogenase: BBBR_1753.

Modules complete in this genome:
- Lysine biosynthesis, succinyl-DAP pathway, aspartate => lysine (M00016)
